1896975.0 (lanl/friendlyNets): Pyrimidine metabolism
Organism: Bacteroides sp. CAG:1060_57_27
54 reactions and 31 genes.
The model file names no subsystems; reactions are grouped by the subsystem or pathway that their identifiers have in BiGG, VMH, KEGG or MetaCyc, so a group may be only a fragment of its pathway.

- ATP + CMP + H+ ⇌ ADP + CDP in the cytosol. ATP:CMP phosphotransferase (EC 2.7.4.14, 2.7.4.25), encoded by OKZ02172.1 or OKZ04179.1.
- dCMP + ATP + H+ ⇌ dCDP + ADP in the cytosol. ATP:dCMP phosphotransferase (EC 2.7.4.14, 2.7.4.25), encoded by OKZ02172.1 or OKZ04179.1.
- dCTP + Cytidine ⇌ CMP + H+ + dCDP in the cytosol. dCTP:cytidine 5'-phosphotransferase (EC 2.7.1.48), encoded by OKZ02275.1 or OKZ01292.1 or OKZ04197.1.
- Uridine + dCTP ⇌ H+ + UMP + dCDP in the cytosol. dCTP:uridine 5'-phosphotransferase (EC 2.7.1.48), encoded by OKZ02275.1 or OKZ01292.1 or OKZ04197.1.
- dATP + Uridine ⇌ dADP + H+ + UMP in the cytosol. dATP:uridine 5'-phosphotransferase (EC 2.7.1.48), encoded by OKZ02275.1 or OKZ01292.1 or OKZ04197.1.
- H2O + UMP → Phosphate + Uridine in the cytosol. Uridine 5'-monophosphate phosphohydrolase (EC 3.1.3.5), encoded by OKZ03553.1 or OKZ01555.1 or OKZ03512.1 or OKZ03485.1.
- Uridine + TTP → H+ + UMP + dTDP in the cytosol. dTTP:uridine 5'-phosphotransferase (EC 2.7.1.48), encoded by OKZ02275.1 or OKZ01292.1 or OKZ04197.1.
- dGTP + Uridine ⇌ H+ + UMP + dGDP in the cytosol. dGTP:uridine 5'-phosphotransferase (EC 2.7.1.48), encoded by OKZ02275.1 or OKZ01292.1 or OKZ04197.1.
- ATP + H+ + UMP ⇌ ADP + UDP in the cytosol. ATP:UMP phosphotransferase (EC 2.7.4.14, 2.7.4.22, 2.7.4.4), encoded by OKZ01825.1.
- Uridine + dUTP ⇌ H+ + UMP + dUDP in the cytosol. dUTP:uridine 5'-phosphotransferase (EC 2.7.1.48), encoded by OKZ02275.1 or OKZ01292.1 or OKZ04197.1.
- ITP + Uridine ⇌ H+ + IDP + UMP in the cytosol. ITP:uridine 5'-phosphotransferase (EC 2.7.1.48), encoded by OKZ02275.1.
- ITP + Cytidine ⇌ IDP + CMP + H+ in the cytosol. ITP:cytidine 5'-phosphotransferase (EC 2.7.1.48), encoded by OKZ02275.1.
- dUTP + Cytidine ⇌ dUDP + CMP + H+ in the cytosol. dUTP:cytidine 5'-phosphotransferase (EC 2.7.1.48), encoded by OKZ02275.1 or OKZ01292.1 or OKZ04197.1.
- ATP + H+ + dUMP ⇌ ADP + dUDP in the cytosol. ATP:dUMP phosphotransferase (EC 2.7.4.4, 2.7.4.9), encoded by OKZ02233.1.
- dGTP + Cytidine ⇌ CMP + H+ + dGDP in the cytosol. dGTP:cytidine 5'-phosphotransferase (EC 2.7.1.48), encoded by OKZ02275.1 or OKZ01292.1 or OKZ04197.1.
- ATP + H+ + dTMP ⇌ ADP + dTDP in the cytosol. ATP:dTMP phosphotransferase (EC 2.7.4.12, 2.7.4.13, 2.7.4.9), encoded by OKZ02233.1.
- ATP + dTDP → ADP + TTP in the cytosol. ATP:dTDP phosphotransferase (EC 2.7.4.6), no gene assigned.
- TTP + Cytidine → CMP + H+ + dTDP in the cytosol. dTTP:cytidine 5'-phosphotransferase (EC 2.7.1.48), encoded by OKZ02275.1 or OKZ01292.1 or OKZ04197.1.
- UTP + Uridine → UDP + H+ + UMP in the cytosol. UTP:uridine 5'-phosphotransferase (EC 2.7.1.48), encoded by OKZ02275.1 or OKZ01292.1 or OKZ04197.1.
- GTP + Uridine → GDP + H+ + UMP in the cytosol. GTP:uridine 5'-phosphotransferase (EC 2.7.1.48), encoded by OKZ02275.1.
- ATP + Uridine → ADP + H+ + UMP in the cytosol. ATP:uridine 5'-phosphotransferase (EC 2.7.1.48), encoded by OKZ02275.1.
- dATP + Cytidine ⇌ CMP + H+ + dADP in the cytosol. dATP:cytidine 5'-phosphotransferase (EC 2.7.1.48), encoded by OKZ02275.1 or OKZ01292.1 or OKZ04197.1.
- H2O + dCMP → Deoxycytidine + Phosphate in the cytosol. 2'-Deoxycytidine 5'-monophosphate phosphohydrolase (EC 3.1.3.-, 3.1.3.5), encoded by OKZ03553.1 or OKZ03485.1 or OKZ01555.1 or OKZ03512.1.
- H2O + H+ + Deoxycytidine → NH3 + Deoxyuridine in the cytosol. Deoxycytidine aminohydrolase (EC 3.5.4.14, 3.5.4.5), encoded by OKZ01958.1.
- ATP + Deoxyuridine → ADP + H+ + dUMP in the cytosol. ATP:deoxyuridine 5'-phosphotransferase (EC 2.7.1.21), encoded by OKZ01973.1.
- H2O + dUMP → Phosphate + Deoxyuridine in the cytosol. 2'-Deoxyuridine 5'-monophosphate phosphohydrolase (EC 3.1.3.5), encoded by OKZ03485.1 or OKZ03553.1 or OKZ01555.1 or OKZ03512.1 or OKZ03553.1.
- Phosphate + Deoxyuridine ⇌ Uracil + deoxyribose-1-phosphate in the cytosol. deoxyuridine:orthophosphate 2-deoxy-D-ribosyltransferase (EC 2.4.2.1, 2.4.2.23, 2.4.2.3), encoded by OKZ01390.1 or OKZ02166.1.
- Uracil + PRPP → PPi + H+ + UMP in the cytosol. UMP:diphosphate phospho-alpha-D-ribosyltransferase (EC 2.4.2.9), encoded by OKZ01293.1.
- 5-10-Methylenetetrahydrofolate + dUMP → dTMP + Dihydrofolate in the cytosol. 5,10-Methylenetetrahydrofolate:dUMP C-methyltransferase (EC 2.1.1.45), encoded by OKZ01818.1.
- dTMP + H2O → Phosphate + Thymidine in the cytosol. Thymidylate 5'-phosphohydrolase (EC 3.1.3.35, 3.1.3.5), encoded by OKZ03553.1 or OKZ03485.1 or OKZ01555.1 or OKZ03512.1.
- ATP + Thymidine → ADP + H+ + dTMP in the cytosol. ATP:thymidine 5'-phosphotransferase (EC 2.7.1.21), encoded by OKZ01973.1.
- H2O + H+ + dCMP → dUMP + NH3 in the cytosol. dCMP aminohydrolase (EC 3.5.4.12), encoded by OKZ02284.1.
- S-Dihydroorotate + H2O ⇌ N-Carbamoyl-L-aspartate + H+ in the cytosol. (S)-Dihydroorotate amidohydrolase (EC 3.5.2.3), encoded by OKZ02879.1.
- 2',3'-Cyclic CMP + H2O → 3'-CMP + H+ in the cytosol. 2',3'-Cyclic CMP 3'-nucleotidohydrolase (EC 3.1.4.16), encoded by OKZ01555.1.
- H2O + CMP → Phosphate + Cytidine in the cytosol. Cytidine-5'-monophosphate phosphohydrolase (EC 3.1.3.5, 3.1.3.91), encoded by OKZ03553.1 or OKZ01555.1 or OKZ03512.1 or OKZ03485.1.
- GTP + Cytidine → GDP + CMP + H+ in the cytosol. GTP:cytidine 5'-phosphotransferase (EC 2.7.1.-, 2.7.1.48), encoded by OKZ02275.1.
- ATP + Cytidine → ADP + CMP + H+ in the cytosol. ATP:cytidine 5'-phosphotransferase (EC 2.7.1.-, 2.7.1.213, 2.7.1.48), encoded by OKZ02275.1.
- UTP + Cytidine → UDP + CMP + H+ in the cytosol. UTP:cytidine 5'-phosphotransferase (EC 2.7.1.48), encoded by OKZ02275.1.
- H2O + H+ + Cytidine → NH3 + Uridine in the cytosol. Cytidine aminohydrolase (EC 3.5.4.5), encoded by OKZ01958.1.
- 2',3'-Cyclic UMP + H2O → 3'-UMP + H+ in the cytosol. 2',3'-Cyclic UMP 3'-nucleotidohydrolase (EC 3.1.4.16), encoded by OKZ01555.1.
- H2CO3 + H2O + 2 ATP + L-Glutamine → 2 ADP + Phosphate + L-Glutamate + 2 H+ + Carbamoylphosphate in the cytosol. hydrogen-carbonate:L-glutamine amido-ligase (ADP-forming, carbamate-phosphorylating) (EC 6.3.5.5), encoded by OKZ01559.1 and OKZ01560.1.
- L-Aspartate + Carbamoylphosphate → Phosphate + H+ + N-Carbamoyl-L-aspartate in the cytosol. Carbamoyl-phosphate:L-aspartate carbamoyltransferase (EC 2.1.3.2), encoded by OKZ02874.1.
- NAD + S-Dihydroorotate ⇌ NADH + H+ + Orotate in the cytosol. (S)-dihydroorotate:NAD+ oxidoreductase (EC 1.3.1.14, 1.3.3.2), encoded by OKZ02878.1 or OKZ02877.1.
- Orotate + PRPP → PPi + H+ + Orotidylic acid in the cytosol. Orotidine-5'-phosphate:diphosphate phospho-alpha-D-ribosyl-transferase (EC 2.4.2.10), encoded by OKZ02875.1.
- Orotidylic acid + H+ → UMP + CO2 in the cytosol. orotidine-5'-phosphate carboxy-lyase (UMP-forming) (EC 4.1.1.23), encoded by OKZ02876.1.
- ATP + UDP → ADP + UTP in the cytosol. ATP:UDP phosphotransferase (EC 2.7.4.6), no gene assigned.
- UTP + H2O → PPi + 2 H+ + UMP in the cytosol. Uridine triphosphate pyrophosphohydrolase (EC 3.6.1.19, 3.6.1.8), encoded by OKZ02170.1.
- H2O + ATP + L-Glutamine + UTP → ADP + Phosphate + L-Glutamate + CTP + 2 H+ in the cytosol. UTP:L-glutamine amido-ligase (ADP-forming) (EC 6.3.4.2), encoded by OKZ01604.1.
- trdrd + CTP → trdox + H2O + dCTP in the cytosol. 2'-Deoxyuridine 5'-triphosphate:oxydized-thioredoxin 2'-oxidoreductase (EC 1.17.4.2), encoded by OKZ01412.1.
- NADPH + H+ + trdox ⇌ NADP + trdrd in the cytosol. NADPH:oxidized-thioredoxin oxidoreductase (EC 1.6.4.5, 1.8.1.9), encoded by OKZ02904.1.
- UTP + trdrd → H2O + dUTP + trdox in the cytosol. 2'-Deoxyuridine 5'-triphosphate:oxydized-thioredoxin 2'-oxidoreductase (EC 1.17.4.2), encoded by OKZ01412.1.
- H2O + dUTP → PPi + 2 H+ + dUMP in the cytosol. dUTP nucleotidohydrolase (EC 3.6.1.19, 3.6.1.23), encoded by OKZ01366.1.
- H2O + CTP → PPi + CMP + 2 H+ in the cytosol. CTP diphosphohydrolase (diphosphate-forming) (EC 3.6.1.-, 3.6.1.65, 3.6.1.8), encoded by OKZ02170.1.
- ATP + NH3 + UTP → ADP + Phosphate + CTP + 2 H+ in the cytosol. UTP:ammonia ligase(ADP-forming) (EC 6.3.4.2), encoded by OKZ01604.1.